Cardiolipin Biosynthesis CL(10:0/14:0/16:1(11Z)/26:1(11Z)) (PW004109)

Organism: Saccharomyces cerevisiae S288C
Source: YMDB

Proteins
Probable 1-acyl-sn-glycerol-3-phosphate acyltransferase (SLC1, YDL052C, P33333); Glycerol-3-phosphate O-acyltransferase 1 (GPT1, YBL011W, P32784); Glycerol-3-phosphate O-acyltransferase 2 (GPT2, YKR067W, P36148); Lysophospholipid acyltransferase (ALE1, YOR175C, Q08548); CDP-diacylglycerol--glycerol-3-phosphate 3-phosphatidyltransferase (PGS1, YCL004W, P25578); Phosphatidate cytidylyltransferase (CDS1, YBR029C, P38221); Cardiolipin synthase (CRD1, YDL142C, Q07560); Lipase 5 (TGL5, YOR081C, Q12043); Lipase 4 (TGL4, YKR089C, P36165); Phosphatidylglycerophosphatase GEP4, mitochondrial (GEP4, YHR100C, P38812); Taz1p (N1NWI7); Cld1p (N1P9W4); Mitochondrial distribution and morphology protein 35 (MDM35, YKL053C-A, O60200); Mitochondrial distribution and morphology protein 10 (MDM10, YAL010C, P18409); Maintenance of mitochondrial morphology protein 1 (MMM1, YLL006W, P41800); Mitochondrial distribution and morphology protein 34 (MDM34, YGL219C, P53083); Phosphatidate cytidylyltransferase, mitochondrial (TAM41, YGR046W, P53230); Protein UPS1, mitochondrial (UPS1, YLR193C, Q05776); Lysophosphatidic acid:oleoyl-CoA acyltransferase 1 (LOA1, YPR139C, Q06508); Mitochondrial distribution and morphology protein 12 (MDM12, YOL009C, Q92328)

Metabolites
Coenzyme A; Glycerol 3-phosphate; Pyrophosphate; LPA(16:0/0:0); Cytidine triphosphate; Palmityl-CoA; Dihydroxyacetone phosphate; Cytidine monophosphate; NADPH; NADP; hexadec-2-enoyl-CoA; palmitoyl-CoA; hydron; water; phosphate; PA(16:0/16:1(9Z)); CL(10:0/14:0/16:1(11Z)/26:1(11Z)); 1-MLCL(0:0/16:0/16:0/16:0); 2-MLCL(16:0/16:0/16:0/0:0); CDP-DG(10:0/14:0); CDP-DG(16:1(11Z)/26:1(11Z)); PA(10:0/14:0); PGP(16:0/16:0); PG(16:0/16:0); Glycerone phosphate

Reactions of these enzymes among the pathway's metabolites
1. PA(10:0/14:0) + Hydrogen Ion + Cytidine triphosphate => Pyrophosphate + CDP-DG(10:0/14:0); enzyme: Phosphatidate cytidylyltransferase (CDS1), Phosphatidate cytidylyltransferase, mitochondrial (TAM41)
2. CDP-DG(10:0/14:0) + Glycerol 3-phosphate => PGP(16:0/16:0) + Hydrogen Ion + Cytidine monophosphate; enzyme: CDP-diacylglycerol--glycerol-3-phosphate 3-phosphatidyltransferase (PGS1)
3. PGP(16:0/16:0) + water => phosphate + PG(16:0/16:0); enzyme: Phosphatidylglycerophosphatase GEP4, mitochondrial (GEP4)
4. PG(16:0/16:0) + CDP-DG(16:1(11Z)/26:1(11Z)) => Cytidine monophosphate + Hydrogen Ion + CL(10:0/14:0/16:1(11Z)/26:1(11Z)); enzyme: Cardiolipin synthase (CRD1)
5. CL(10:0/14:0/16:1(11Z)/26:1(11Z)) => 1-MLCL(0:0/16:0/16:0/16:0); enzyme: Cld1p (N1P9W4)
6. 2-MLCL(16:0/16:0/16:0/0:0) => CL(10:0/14:0/16:1(11Z)/26:1(11Z)); enzyme: Taz1p (N1NWI7)